One subsystem of Shewanella_amazonensis_SB2B_SEED_model (yw595/SEED), a genome-scale metabolic model of Shewanella amazonensis SB2B: 9 reactions and 8 genes.

reaction | equation | compartment | EC | gene rule | PMID
5,10-Methylenetetrahydrofolate:3-methyl-2-oxobutanoate | H2O + 3-Methyl-2-oxobutanoate + 5-10-Methylenetetrahydrofolate <-> Tetrahydrofolate + 2-Dehydropantoate | cytosol | 2.1.2.11 | peg.810 | -
(R)-Pantoate:NADP+ 2-oxidoreductase | NADP + Pantoate <-> NADPH + H+ + 2-Dehydropantoate | cytosol | 1.1.1.169 | (peg.2642) or (peg.3391) | -
(R)-Pantoate:beta-alanine ligase (AMP-forming) | ATP + beta-Alanine + Pantoate -> PPi + AMP + PAN | cytosol | 6.3.2.1 | peg.809 | -
ATP:pantothenate 4'-phosphotransferase | ATP + PAN <-> ADP + 4-phosphopantothenate | cytosol | 2.7.1.33 | peg.208 | -
phosphopantothenate-cysteine ligase | CTP + L-Cysteine + 4-phosphopantothenate -> PPi + CMP + (R)-4'-Phosphopantothenoyl-L-cysteine | cytosol | 6.3.2.5 | peg.339 | -
N-[(R)-4'-Phosphopantothenoyl]-L-cysteine carboxy-lyase | H+ + (R)-4'-Phosphopantothenoyl-L-cysteine -> CO2 + Phosphopantetheine | cytosol | 4.1.1.36 | peg.339 | -
ATP:pantetheine-4'-phosphate adenylyltransferase | ATP + Phosphopantetheine <-> PPi + Dephospho-CoA | cytosol | 2.7.7.3 | peg.116 | -
ATP:dephospho-CoA 3'-phosphotransferase | ATP + Dephospho-CoA -> ADP + CoA | cytosol | 2.7.1.24 | peg.379 | -
(R)-4'-Phosphopantothenate:L-cysteine ligase | ATP + L-Cysteine + 4-phosphopantothenate -> PPi + AMP + (R)-4'-Phosphopantothenoyl-L-cysteine | cytosol | 6.3.2.5 | peg.339 | -

Subsystem: Coenzyme A Biosynthesis